brassinosteroids inactivation in an organism or community that the file does not name
Subsystem of Generated from BioCyc Pathway/Genome Database (bernardnguyen/RetSynth), a genome-scale metabolic model of an organism or community that the file does not name. It holds 4 reactions and 2 genes.

1. RXNQT-4397, EC 2.4.1.-
   brassinolide + UDP-alpha-D-glucose → brassinolide-23-O-glucoside + UDP + H+  (CCO-CYTOSOL)
   Genes: AT2G36800

2. RXN-11541
   brassinolide + oxygen + a reduced electron acceptor → 26-hydroxybrassinolide + H2O + an oxidized electron acceptor  (CCO-CYTOSOL)
   Genes: AT2G26710

3. RXN-11540
   castasterone + oxygen + a reduced electron acceptor → 26-hydroxycastasterone + H2O + an oxidized electron acceptor  (CCO-CYTOSOL)
   Genes: AT2G26710

4. RXNQT-4398, EC 2.4.1.-
   castasterone + UDP-alpha-D-glucose → castasterone-23-O-glucoside + UDP + H+  (CCO-CYTOSOL)
   Genes: AT2G36800

Genes: AT2G36800, AT2G26710